One subsystem of Path2Models BMID000000142360, a genome-scale metabolic model of Bacillus cereus FRI-35: 27 reactions and 57 genes.
The model assigns no subsystems; reactions are grouped by the KEGG pathway of their KEGG reaction, so a group may be only a fragment of its pathway. Arrows are two-way because the pipeline did not curate directions.

- ADP + phosphate + succinyl-CoA(5-) <-> CoA + succinate(2-) + ATP in the intracellular. Succinate:CoA ligase (ADP-forming) (EC 6.2.1.4, 6.2.1.5), encoded by BCK_16070 or BCK_16075. KEGG R00405.
- H(+) + succinate(2-) + FAD <-> H(+) + FADH2 + fumarate(2-) in the intracellular. Succinate:(acceptor) oxidoreductase (EC 1.3.5.1, 1.3.99.1), encoded by BCK_12640 or BCK_12645 or BCK_12650. KEGG R00408.
- H2O + fumarate(2-) <-> (S)-malate in the intracellular. (S)-malate hydro-lyase (fumarate-forming) (EC 4.2.1.2), encoded by BCK_05700 or BCK_25755. KEGG R01082.
- H(+) + NADH(2-) + oxaloacetate <-> NAD(+) + (S)-malate in the intracellular. (S)-malate:NAD+ oxidoreductase (EC 1.1.1.299, 1.1.1.37, 1.1.1.38), encoded by BCK_12260. KEGG R00342.
- succinyl-CoA(5-) + (S)-malate <-> (S)-malyl-CoA + succinate(2-) in the intracellular. succinyl-CoA:malate CoA-transferase (EC 2.8.3.-), encoded by BCK_16070 or BCK_16075. KEGG R00406.
- H(+) + NADH(2-) + acetoacetyl-CoA(4-) <-> (S)-3-hydroxybutanoyl-CoA(4-) + NAD(+) in the intracellular. (S)-3-Hydroxybutanoyl-CoA:NAD+ oxidoreductase (EC 1.1.1.157, 1.1.1.211, 1.1.1.35), encoded by BCK_10220 or BCK_08635. KEGG R01975.
- H2O + crotonoyl-CoA(4-) <-> (S)-3-hydroxybutanoyl-CoA(4-) in the intracellular. (S)-3-Hydroxybutanoyl-CoA hydro-lyase (EC 4.2.1.-, 4.2.1.116, 4.2.1.17, 4.2.1.55), encoded by BCK_12610. KEGG R03026.
- H2O + cis-aconitate(3-) <-> isocitrate(3-) in the intracellular. isocitrate hydro-lyase (cis-aconitate-forming) (EC 4.2.1.3), encoded by BCK_17175. KEGG R01900.
- CO(2) + 2-oxoglutarate + NADPH <-> NADP(+) + isocitrate(3-) in the intracellular. Isocitrate:NADP+ oxidoreductase (decarboxylating) (EC 1.1.1.42), encoded by BCK_12255. KEGG R00267.
- H(+) + malonyl-CoA(5-) + NADPH <-> CoA + 3-oxopropanoate + NADP(+) in the intracellular. 3-oxopropanoate:NADP+ oxidoreductase (CoA-malonylating) (EC 1.2.1.-, 1.2.1.18, 1.2.1.75), encoded by BCK_22290 or BCK_23130. KEGG R00740.
- (6R)-5,10-methylenetetrahydrofolate + NADP(+) <-> (6R)-5,10-methenyltetrahydrofolate + NADPH in the intracellular. 5,10-methylenetetrahydrofolate:NADP+ oxidoreductase (EC 1.5.1.5), encoded by BCK_14280. KEGG R01220.
- H2O + (6R)-5,10-methenyltetrahydrofolate <-> H(+) + 10-formyltetrahydrofolate(2-) in the intracellular. 5,10-Methenyltetrahydrofolate 5-hydrolase (decyclizing) (EC 3.5.4.9, 6.3.4.3), encoded by BCK_14280. KEGG R01655.
- ATP + formate + (6S)-5,6,7,8-tetrahydrofolate <-> 10-formyltetrahydrofolate(2-) + ADP + phosphate in the intracellular. Formate:tetrahydrofolate ligase (ADP-forming) (EC 3.5.4.9, 6.3.4.3), encoded by BCK_24075 or BCK_06415 or BCK_06420. KEGG R00943.
- formate + NADP(+) <-> CO(2) + NADPH in the intracellular. formate:NADP+ oxidoreductase (EC 1.2.1.2, 1.2.1.43), encoded by BCK_05190 or BCK_17395. KEGG R00134.
- 2 H(+) + CO(2) + 2 reduced ferredoxin + succinyl-CoA(5-) <-> CoA + 2 oxidized ferredoxin + 2-oxoglutarate in the intracellular. 2-oxoglutarate:ferredoxin oxidoreductase (decarboxylating) (EC 1.2.7.3), encoded by BCK_16370 or BCK_16375 or BCK_02050 or BCK_02055 or BCK_14365 or BCK_15385 or BCK_21035. KEGG R01197.
- H(+) + CO(2) + reduced ferredoxin + acetyl-CoA(4-) <-> CoA + oxidized ferredoxin + pyruvate in the intracellular. pyruvate:ferredoxin 2-oxidoreductase (CoA-acetylating) (EC 1.2.7.-, 1.2.7.1), encoded by BCK_05585 or BCK_14365 or BCK_15370 or BCK_15375 or BCK_15380 or BCK_15385 or BCK_21020 or BCK_21025 or BCK_21030 or BCK_21035. KEGG R01196.
- pyruvate + ATP + bicarbonate <-> H(+) + oxaloacetate + ADP + phosphate in the intracellular. Pyruvate:carbon-dioxide ligase (ADP-forming) (EC 6.4.1.1), encoded by BCK_15500. KEGG R00344.
- CoA + citrate + ATP <-> acetyl-CoA(4-) + oxaloacetate + ADP + phosphate in the intracellular. acetyl-CoA:oxaloacetate C-acetyltransferase [(pro-S)-carboxymethyl-forming, ADP-phosphorylating] (EC 2.3.3.8, 4.1.3.6), encoded by BCK_12250 or BCK_23155. KEGG R00352.
- diphosphate(3-) + AMP + acetyl-CoA(4-) <-> CoA + acetate + ATP in the intracellular. Acetate:CoA ligase (AMP-forming) (EC 6.2.1.1), encoded by BCK_11870 or BCK_11970 or BCK_22085. KEGG R00235.
- acetyl phosphate(2-) + ADP <-> acetate + ATP in the intracellular. ATP:acetate phosphotransferase (EC 2.7.2.1, 2.7.2.15), encoded by BCK_12010. KEGG R00315.
- CoA + acetoacetyl-CoA(4-) <-> 2 acetyl-CoA(4-) in the intracellular. Acetyl-CoA:acetyl-CoA C-acetyltransferase (EC 2.3.1.16, 2.3.1.9), encoded by BCK_08630 or BCK_15090 or BCK_17120. KEGG R00238.
- CoA + acetyl phosphate(2-) <-> acetyl-CoA(4-) + phosphate in the intracellular. acetyl-CoA:phosphate acetyltransferase (EC 2.3.1.8), encoded by BCK_08420. KEGG R00230.
- H(+) + malonyl-CoA(5-) + ADP + phosphate <-> acetyl-CoA(4-) + ATP + bicarbonate in the intracellular. Acetyl-CoA:carbon-dioxide ligase (ADP-forming) (EC 6.4.1.2), encoded by BCK_12215 or BCK_12220 or BCK_14260 or BCK_14265 or BCK_22105 or BCK_22110. KEGG R00742.
- H(+) + oxaloacetate + phosphate <-> CO(2) + H2O + phosphoenolpyruvate in the intracellular. phosphate:oxaloacetate carboxy-lyase (adding phosphate;phosphoenolpyruvate-forming) (EC 4.1.1.31), encoded by BCK_11325. KEGG R00345.
- H2O + pyruvate + ATP <-> 2 H(+) + AMP + phosphoenolpyruvate + phosphate in the intracellular. ATP:pyruvate,water phosphotransferase (EC 2.7.9.2), encoded by BCK_19365 or BCK_12230 or BCK_18500. KEGG R00199.
- H2O + cis-aconitate(3-) <-> citrate in the intracellular. citrate hydro-lyase (cis-aconitate-forming) (EC 4.2.1.3, 4.2.1.4), encoded by BCK_17175. KEGG R01325.
- (R)-methylmalonyl-CoA(5-) <-> (S)-methylmalonyl-CoA(5-) in the intracellular. Methylmalonyl-CoA epimerase (EC 5.1.99.1), encoded by BCK_25015. KEGG R02765.

Genes: BCK_11870, BCK_11970, BCK_22085, BCK_16370, BCK_16375, BCK_02050, BCK_02055, BCK_14365, BCK_15385, BCK_21035, BCK_16070, BCK_16075, BCK_05700, BCK_25755, BCK_17175, BCK_12260, BCK_15500, BCK_10220, BCK_08635, BCK_12610, BCK_08630, BCK_15090, BCK_17120, BCK_25015, BCK_08420, BCK_12010, BCK_12255, BCK_19365, BCK_12230, BCK_18500, BCK_12215, BCK_12220, BCK_14260, BCK_14265, BCK_22105, BCK_22110, BCK_22290, BCK_23130, BCK_12640, BCK_12645, BCK_12650, BCK_14280, BCK_24075, BCK_06415, BCK_06420, BCK_05585, BCK_15370, BCK_15375, BCK_15380, BCK_21020, BCK_21025, BCK_21030, BCK_12250, BCK_23155, BCK_11325, BCK_05190, BCK_17395

Subsystem: Carbon fixation pathways in prokaryotes